Klebsiella_oxytoca_Metacyc (JunGeng/Microbiota-D3): glycolysis IV (plant cytosol)
Organism: Klebsiella oxytoca
8 reactions and 15 genes.

reaction | equation | compartment | EC | gene rule | PMID
6-phosphofructokinase;6-phosphofructose kinase | ATP + beta-D-fructofuranose 6-phosphate => ADP + beta-D-fructose 1,6-bisphosphate + H+ | system | 2.7.1.11 | WP_004127238.1 or WP_004855882.1 or WP_032694070.1 | -
fructose-bisphosphate aldolase;fructose-1,6-bisphosphate aldolase;D-fructose-1,6-bisphosphate D-glyceraldehyde-3-phosphate-lyase (glycerone-phosphate-forming);fructose bisphosphate aldolase;D-fructose 1,6-bisphosphate aldolase | beta-D-fructose 1,6-bisphosphate <=> glycerone phosphate + D-glyceraldehyde 3-phosphate | system | 4.1.2.13 | WP_004851066.1 or WP_004852587.1 or WP_009654956.1 | -
triose phosphate isomerase;D-glyceraldehyde-3-phosphate aldose-ketose-isomerase;triosephosphate isomerase;triose-phosphate isomerase | D-glyceraldehyde 3-phosphate <=> glycerone phosphate | system | 5.3.1.1 | tpiA | -
glyceraldehyde-3-phosphate dehydrogenase;NAD-dependent glyceraldehyde-3-phosphate dehydrogenase;NAD+-dependent glyceraldehyde-3-phosphate dehydrogenase;glyceraldehyde 3-phosphate dehydrogenase | D-glyceraldehyde 3-phosphate + NAD+ + phosphate <=> 3-phospho-D-glyceroyl-phosphate + NADH + H+ | system | 1.2.1.12 | WP_004138295.1 or WP_004850532.1 | -
phosphoglycerate kinase;3-phosphoglycerate kinase | ATP + 3-phospho-D-glycerate <=> ADP + 3-phospho-D-glyceroyl-phosphate | system | 2.7.2.3 | WP_004125049.1 | -
2,3-bisphosphoglycerate-independent phosphoglycerate mutase;2,3-bisphosphoglycerate-dependent phosphoglycerate mutase;cofactor-independent phosphoglycerate mutase | 2-phospho-D-glycerate <=> 3-phospho-D-glycerate | system | 5.4.2.12 | WP_014227235.1 | -
enolase;phosphoglycerate enolase;phosphopyruvate hydratase | 2-phospho-D-glycerate <=> phosphoenolpyruvate + H2O | system | 4.2.1.11 | WP_004124327.1 or WP_047722638.1 | -
pyruvate kinase | ADP + phosphoenolpyruvate + H+ => ATP + pyruvate | system | 2.7.1.40 | WP_004119183.1 or WP_047723544.1 | -

Genes: WP_004138295.1, WP_004850532.1, WP_004851066.1, WP_004852587.1, WP_009654956.1, WP_004127238.1, WP_004855882.1, WP_032694070.1, WP_014227235.1, WP_004124327.1, WP_047722638.1, tpiA, WP_004125049.1, WP_004119183.1, WP_047723544.1